EMBL GEMs Streptococcus equinus AG46: Amino Acid Metabolism
Organism: Streptococcus equinus AG46
3 reactions and 4 genes.
The model file names no subsystems; reactions are grouped by the subsystem or pathway that their identifiers have in BiGG, VMH, KEGG or MetaCyc, so a group may be only a fragment of its pathway.

- LL-2,6-Diaminoheptanedioate + 2-Oxoglutarate → L-Glutamate + H+ + H2O + 2,3,4,5-Tetrahydrodipicolinate in the cytosol. LL-diaminopimelate aminotransferase (EC 2.6.1.83), no gene assigned.
- N2-Acetyl-L-ornithine + L-Glutamate ⇌ N-Acetyl-L-glutamate + Ornithine in the cytosol. Ornithine transacetylase (EC 2.3.1.35), encoded by WP_045798106.1 or WP_045798507.1.
- Glyceraldehyde 3-phosphate + L-Glutamine + Alpha-D-Ribose 5-phosphate → L-Glutamate + H+ + 3 H2O + Phosphate + Pyridoxal 5'-phosphate in the cytosol. Pyridoxal-5-phosphate synthase, encoded by WP_045797874.1 and WP_045797875.1.

Genes: WP_045798106.1, WP_045798507.1, WP_045797874.1, WP_045797875.1